One subsystem of EMBL GEMs Neglecta timonensis SN17, a genome-scale metabolic model of Neglecta timonensis SN17: 13 reactions and 15 genes.
The model file names no subsystems; reactions are grouped by the subsystem or pathway that their identifiers have in BiGG, VMH, KEGG or MetaCyc, so a group may be only a fragment of its pathway.

- L-Aspartate + ATP <=> 4-Phospho-L-aspartate + ADP in the cytosol. Aspartate kinase (EC 2.7.2.4), encoded by BN3911_RS12025 [WP_066866005_1] or BN3911_RS12960 [WP_066866325_1].
- L-Allo-threonine + NADP+ <=> L-2-Amino-3-oxobutanoate + H+ + NADPH in the cytosol. L-allo-threonine dehydrogenase (EC 1.1.1.381), encoded by BN3911_RS04660 [WP_066862015_1] or BN3911_RS08250 [WP_066863906_1].
- L-Homoserine + NADP+ <=> L-Aspartate 4-semialdehyde + H+ + NADPH in the cytosol. Homoserine dehydrogenase (NADPH) (EC 1.1.1.3), encoded by BN3911_RS12970 [WP_066866329_1].
- L-Aspartate 4-semialdehyde + Pyruvate => 2,3-Dihydrodipicolinate + H+ + 2 H2O in the cytosol. Dihydrodipicolinate synthase, encoded by dapA [WP_066866000_1].
- 2,3-Dihydrodipicolinate + H+ + NADPH => NADP+ + 2,3,4,5-Tetrahydrodipicolinate in the cytosol. Dihydrodipicolinate reductase (NADPH) (EC 1.3.1.26), encoded by dapB [WP_066866003_1].
- H2O + Succinyl-CoA + 2,3,4,5-Tetrahydrodipicolinate => CoA + N-Succinyl-2-L-amino-6-oxoheptanedioate in the cytosol. Tetrahydrodipicolinate succinylase (EC 2.3.1.117), no gene assigned.
- 2-Oxoglutarate + N-Succinyl-LL-2,6-diaminoheptanedioate <=> L-Glutamate + N-Succinyl-2-L-amino-6-oxoheptanedioate in the cytosol. Succinyldiaminopimelate transaminase (EC 2.6.1.17), encoded by BN3911_RS15120 [WP_066867073_1].
- ATP + L-Homoserine => ADP + H+ + O-Phospho-L-homoserine in the cytosol. Homoserine kinase (EC 2.7.1.39), encoded by thrB [WP_066866327_1].
- H2O + O-Phospho-L-homoserine => Phosphate + L-Threonine in the cytosol. Threonine synthase (EC 4.2.3.1), encoded by thrC [WP_066865871_1].
- H2O + N-Succinyl-LL-2,6-diaminoheptanedioate => LL-2,6-Diaminoheptanedioate + Succinate in the cytosol. Succinyl-diaminopimelate desuccinylase (EC 3.5.1.18), encoded by BN3911_RS11475 [WP_066865699_1].
- LL-2,6-Diaminoheptanedioate <=> Meso-2,6-Diaminoheptanedioate in the cytosol. Diaminopimelate epimerase (EC 5.1.1.7), encoded by WP_074039122.1.
- Meso-2,6-Diaminoheptanedioate + H+ => CO2 + L-Lysine in the cytosol. Diaminopimelate decarboxylase (EC 4.1.1.20), encoded by lysA [WP_066865890_1].
- H+ + L-Lysine => 1,5-Diaminopentane + CO2 in the cytosol. Lysine decarboxylase (EC 4.1.1.18), encoded by WP_066863379.1 or BN3911_RS12200 [WP_066866070_1].

Genes: BN3911_RS12025, BN3911_RS12960, BN3911_RS04660, BN3911_RS08250, lysA, WP_074039122.1, dapB, dapA, BN3911_RS12970, thrB, WP_066863379.1, BN3911_RS12200, BN3911_RS11475, BN3911_RS15120, thrC

Subsystem: Threonine and Lysine Metabolism